A KEGG organism pathway
Organism: Mycoplasma iguanae (Prokaryotes > Bacteria > Mycoplasmatota > Mycoplasma)
Derived from the reference map by orthology, which does not show that the pathway is active here.
Only part of this genome's gene assignments is listed here.

[Reactions]
Pyruvate => Acetyl-CoA. Pyruvate + CoA + NAD+ <=> Acetyl-CoA + CO2 + NADH + H+ (R00209, EC 1.2.1.104). Catalysed by pyruvate dehydrogenase E1 component subunit alpha: pdhA (NV226_02125); pyruvate dehydrogenase E2 component (dihydrolipoyllysine-residue acetyltransferase): NV226_02115.

This pathway is 2-Oxocarboxylic acid metabolism - Mycoplasma iguanae.
KEGG pathway migu01210
Class: Pathway map
